# Glycolysis / Gluconeogenesis - Bacillus thuringiensis HD-771
KEGG pathway bti00010
Organism: Bacillus thuringiensis HD-771 (Prokaryotes > Bacteria > Bacilli > Bacillus)
The steps and any description are KEGG's general ones. This genome's genes are matched to them by orthology.
Class: Metabolism > Carbohydrate metabolism

Glycolysis is the process of converting glucose into pyruvate and generating small amounts of ATP (energy) and NADH (reducing power). It is a central pathway that produces important precursor metabolites: six-carbon compounds of glucose-6P and fructose-6P and three-carbon compounds of glycerone-P, glyceraldehyde-3P, glycerate-3P, phosphoenolpyruvate, and pyruvate. Acetyl-CoA, another important precursor metabolite, is produced by oxidative decarboxylation of pyruvate. When the enzyme genes of this pathway are examined in completely sequenced genomes, the reaction steps of three-carbon compounds from glycerone-P to pyruvate form a conserved core module, which is found in almost all organisms and which sometimes contains operon structures in bacterial genomes. Gluconeogenesis is a synthesis pathway of glucose from noncarbohydrate precursors. It is essentially a reversal of glycolysis with minor variations of alternative paths.

Glycolysis (Embden-Meyerhof pathway), glucose => pyruvate (module M00001, complete in this genome)
(1) alpha-D-Glucose => alpha-D-Glucose 6-phosphate. ATP + alpha-D-Glucose <=> ADP + alpha-D-Glucose 6-phosphate (R01786, EC 2.7.1.2). Catalysed by glucokinase: BTG_27815.
(2) alpha-D-Glucose 6-phosphate <=> D-Fructose 6-phosphate (R13199, EC 5.3.1.9). Catalysed by glucose-6-phosphate isomerase: pgi (BTG_24395).
(3) D-Fructose 6-phosphate => D-Fructose 1,6-bisphosphate. ATP + D-Fructose 6-phosphate <=> ADP + D-Fructose 1,6-bisphosphate (R00756, EC 2.7.1.11). Catalysed by 6-phosphofructokinase 1: BTG_25865.
(4) D-Fructose 1,6-bisphosphate <=> Glycerone phosphate + D-Glyceraldehyde 3-phosphate (R01068, EC 4.1.2.13). Catalysed by fructose-bisphosphate aldolase, class II: BTG_21705.
(5) Glycerone phosphate <=> D-Glyceraldehyde 3-phosphate. D-Glyceraldehyde 3-phosphate <=> Glycerone phosphate (R01015, EC 5.3.1.1). Catalysed by triosephosphate isomerase (TIM): tpiA (BTG_23050).
(6) D-Glyceraldehyde 3-phosphate <=> 3-Phospho-D-glyceroyl phosphate. D-Glyceraldehyde 3-phosphate + Orthophosphate + NAD+ <=> 3-Phospho-D-glyceroyl phosphate + NADH + H+ (R01061, EC 1.2.1.12, 1.2.1.59). Catalysed by glyceraldehyde 3-phosphate dehydrogenase (phosphorylating): BTG_23040; glyceraldehyde-3-phosphate dehydrogenase (NAD(P)+) (phosphorylating): BTG_25950. Alternatively: D-Glyceraldehyde 3-phosphate + Orthophosphate + NADP+ <=> 3-Phospho-D-glyceroyl phosphate + NADPH + H+ (R01063, EC 1.2.1.59). Catalysed by glyceraldehyde-3-phosphate dehydrogenase (NAD(P)+) (phosphorylating): BTG_25950.
(7) 3-Phospho-D-glyceroyl phosphate <=> 3-Phospho-D-glycerate. ATP + 3-Phospho-D-glycerate <=> ADP + 3-Phospho-D-glyceroyl phosphate (R01512, EC 2.7.2.3). Catalysed by phosphoglycerate kinase: pgk (BTG_23045).
(8) 3-Phospho-D-glycerate <=> 2-Phospho-D-glycerate. 2-Phospho-D-glycerate <=> 3-Phospho-D-glycerate (R01518, EC 5.4.2.11, 5.4.2.12). Catalysed by 2,3-bisphosphoglycerate-dependent phosphoglycerate mutase: BTG_00655, gpmA (BTG_07815), BTG_12255, BTG_23990, BTG_09625; 2,3-bisphosphoglycerate-independent phosphoglycerate mutase: BTG_23055.
(9) 2-Phospho-D-glycerate <=> Phosphoenolpyruvate. 2-Phospho-D-glycerate <=> Phosphoenolpyruvate + H2O (R00658, EC 4.2.1.11). Catalysed by enolase 1/2/3: eno (BTG_23060).
(10) Phosphoenolpyruvate => Pyruvate. ATP + Pyruvate <=> ADP + Phosphoenolpyruvate (R00200, EC 2.7.1.40). Catalysed by pyruvate kinase: BTG_02855, BTG_25870.

Gluconeogenesis, oxaloacetate => fructose-6P (module M00003, complete in this genome)
(1) Oxaloacetate => Phosphoenolpyruvate. ATP + Oxaloacetate <=> ADP + Phosphoenolpyruvate + CO2 (R00341, EC 4.1.1.49). Catalysed by phosphoenolpyruvate carboxykinase (ATP): BTG_25040.
(2) Phosphoenolpyruvate <=> 2-Phospho-D-glycerate. Reaction R00658 (eno), as in step 9 of module M00001.
(3) 2-Phospho-D-glycerate <=> 3-Phospho-D-glycerate. Reaction R01518 (BTG_00655, gpmA, BTG_12255, BTG_23990, BTG_09625, BTG_23055), as in step 8 of module M00001.
(4) 3-Phospho-D-glycerate <=> 3-Phospho-D-glyceroyl phosphate. Reaction R01512 (pgk), as in step 7 of module M00001.
(5) 3-Phospho-D-glyceroyl phosphate <=> D-Glyceraldehyde 3-phosphate. Reaction R01061 (BTG_23040, BTG_25950), as in step 6 of module M00001. Alternatively: Reaction R01063 (BTG_25950), as in step 6 of module M00001.
(6) D-Glyceraldehyde 3-phosphate <=> Glycerone phosphate. Reaction R01015 (tpiA), as in step 5 of module M00001.
(7) Glycerone phosphate + D-Glyceraldehyde 3-phosphate <=> D-Fructose 1,6-bisphosphate. Reaction R01068 (BTG_21705), as in step 4 of module M00001.
(8) D-Fructose 1,6-bisphosphate => D-Fructose 6-phosphate. D-Fructose 1,6-bisphosphate + H2O <=> D-Fructose 6-phosphate + Orthophosphate (R00762, EC 3.1.3.11). Catalysed by fructose-1,6-bisphosphatase II: BTG_24030, glpX (BTG_21720).

Pyruvate oxidation, pyruvate => acetyl-CoA (module M00307, complete in this genome)
(1) Pyruvate + Thiamin diphosphate => 2-(alpha-Hydroxyethyl)thiamine diphosphate. Pyruvate + Thiamin diphosphate <=> 2-(alpha-Hydroxyethyl)thiamine diphosphate + CO2 (R00014, EC 1.2.4.1). Catalysed by pyruvate dehydrogenase E1 component subunit alpha: BTG_29565; pyruvate dehydrogenase E1 component subunit beta: BTG_29570.
(2) 2-(alpha-Hydroxyethyl)thiamine diphosphate + Enzyme N6-(lipoyl)lysine <=> [Dihydrolipoyllysine-residue acetyltransferase] S-acetyldihydrolipoyllysine + Thiamin diphosphate (R03270, EC 1.2.4.1). Catalysed by pyruvate dehydrogenase E1 component subunit alpha: BTG_29565; pyruvate dehydrogenase E1 component subunit beta: BTG_29570.
(3) [Dihydrolipoyllysine-residue acetyltransferase] S-acetyldihydrolipoyllysine <=> Acetyl-CoA + Enzyme N6-(dihydrolipoyl)lysine. Acetyl-CoA + Enzyme N6-(dihydrolipoyl)lysine <=> CoA + [Dihydrolipoyllysine-residue acetyltransferase] S-acetyldihydrolipoyllysine (R02569, EC 2.3.1.12). Catalysed by pyruvate dehydrogenase E2 component (dihydrolipoyllysine-residue acetyltransferase): BTG_05505, BTG_29575.
- Alternative to steps 1-3: Pyruvate => Acetyl-CoA. Pyruvate + CoA + NAD+ <=> Acetyl-CoA + CO2 + NADH + H+ (R00209, EC 1.2.1.104). Catalysed by pyruvate dehydrogenase E1 component subunit alpha: BTG_29565; pyruvate dehydrogenase E1 component subunit beta: BTG_29570; dihydrolipoyl dehydrogenase: acoL (BTG_05825), BTG_28585, BTG_29580; pyruvate dehydrogenase E2 component (dihydrolipoyllysine-residue acetyltransferase): BTG_05505, BTG_29575. Alternatively: 2 Reduced ferredoxin + Acetyl-CoA + CO2 + 2 H+ <=> 2 Oxidized ferredoxin + Pyruvate + CoA (R01196, EC 1.2.7.11). Catalysed by 2-oxoglutarate/2-oxoacid ferredoxin oxidoreductase subunit alpha: BTG_00370; 2-oxoglutarate/2-oxoacid ferredoxin oxidoreductase subunit beta: BTG_00375.
(4) Enzyme N6-(dihydrolipoyl)lysine <=> Enzyme N6-(lipoyl)lysine. Enzyme N6-(dihydrolipoyl)lysine + NAD+ <=> Enzyme N6-(lipoyl)lysine + NADH + H+ (R07618, EC 1.8.1.4). Catalysed by dihydrolipoyl dehydrogenase: acoL, BTG_28585, BTG_29580.

Further reactions
- beta-D-Glucose => beta-D-Glucose 6-phosphate. ATP + beta-D-Glucose <=> ADP + beta-D-Glucose 6-phosphate (R01600, EC 2.7.1.2). Catalysed by glucokinase: BTG_27815.
- alpha-D-Glucose 6-phosphate <=> beta-D-Glucose 6-phosphate (R02739, EC 5.3.1.9). Catalysed by glucose-6-phosphate isomerase: pgi.
- alpha-D-Glucose 6-phosphate <=> beta-D-Fructose 6-phosphate (R02740, EC 5.3.1.9). Catalysed by glucose-6-phosphate isomerase: pgi.
- D-Glyceraldehyde 3-phosphate => 3-Phospho-D-glycerate. D-Glyceraldehyde 3-phosphate + NADP+ + H2O <=> 3-Phospho-D-glycerate + NADPH + H+ (R01058, EC 1.2.1.9). Catalysed by glyceraldehyde-3-phosphate dehydrogenase (NADP+): BTG_16985.
- Acetate => Acetyl-CoA. ATP + Acetate + CoA <=> AMP + Diphosphate + Acetyl-CoA (R00235, EC 6.2.1.1). Catalysed by acetyl-CoA synthetase: BTG_06990, BTG_25550, BTG_25635.
- Acetaldehyde <=> Acetate. Acetaldehyde + NAD+ + H2O <=> Acetate + NADH + H+ (R00710, EC 1.2.1.3). Catalysed by aldehyde dehydrogenase (NAD+): BTG_01610, BTG_05180, BTG_14315.
- (S)-Lactate <=> Pyruvate. (S)-Lactate + NAD+ <=> Pyruvate + NADH + H+ (R00703, EC 1.1.1.27). Catalysed by L-lactate dehydrogenase: ldh (BTG_10325), ldh (BTG_23600), ldh (BTG_24430).
- Ethanol <=> Acetaldehyde. Ethanol + NAD+ <=> Acetaldehyde + NADH + H+ (R00754, EC 1.1.1.1). Catalysed by alcohol dehydrogenase: BTG_02115; S-(hydroxymethyl)glutathione dehydrogenase / alcohol dehydrogenase: BTG_03760; acetaldehyde dehydrogenase / alcohol dehydrogenase: BTG_27220; alcohol dehydrogenase, propanol-preferring: BTG_08775.
- D-Glucose 1-phosphate <=> alpha-D-Glucose 6-phosphate (R00959, EC 5.4.2.2). Catalysed by phosphoglucomutase: BTG_24275.
- D-Glucose => alpha-D-Glucose 6-phosphate. Protein N(pi)-phospho-L-histidine + D-Glucose <=> Protein histidine + alpha-D-Glucose 6-phosphate (R02738, EC 2.7.1.199). Catalysed by sugar PTS system EIIA component: BTG_21795; glucose PTS system EIICBA or EIICB component: BTG_29170.
- Salicin => Salicin 6-phosphate. Protein N(pi)-phospho-L-histidine + Salicin <=> Protein histidine + Salicin 6-phosphate (R04394, EC 2.7.1.-). Catalysed by sugar PTS system EIIA component: BTG_21795.
- Salicin 6-phosphate => beta-D-Glucose 6-phosphate. Salicin 6-phosphate + H2O <=> Salicyl alcohol + beta-D-Glucose 6-phosphate (R05134, EC 3.2.1.86). Catalysed by 6-phospho-beta-glucosidase: BTG_22360.
- Arbutin => Arbutin 6-phosphate. Protein N(pi)-phospho-L-histidine + Arbutin <=> Protein histidine + Arbutin 6-phosphate (R05132, EC 2.7.1.-). Catalysed by sugar PTS system EIIA component: BTG_21795.
- Arbutin 6-phosphate => beta-D-Glucose 6-phosphate. Arbutin 6-phosphate + H2O <=> Hydroquinone + beta-D-Glucose 6-phosphate (R05133, EC 3.2.1.86). Catalysed by 6-phospho-beta-glucosidase: BTG_22360.

Compounds on the reference map, across all species
Pyruvate; Acetyl-CoA; D-Glucose; Acetate; Oxaloacetate; Thiamin diphosphate; Phosphoenolpyruvate; Acetaldehyde; D-Fructose 6-phosphate; D-Glucose 1-phosphate; Glycerone phosphate; D-Glyceraldehyde 3-phosphate; (S)-Lactate; 3-Phospho-D-glycerate; beta-D-Glucose; 3-Phospho-D-glyceroyl phosphate; alpha-D-Glucose; D-Fructose 1,6-bisphosphate; Ethanol; 2-Phospho-D-glycerate; alpha-D-Glucose 6-phosphate; 2,3-Bisphospho-D-glycerate; beta-D-Glucose 6-phosphate; Salicin; 2-(alpha-Hydroxyethyl)thiamine diphosphate; Arbutin; Arbutin 6-phosphate; Salicin 6-phosphate; Enzyme N6-(lipoyl)lysine; Enzyme N6-(dihydrolipoyl)lysine; [Dihydrolipoyllysine-residue acetyltransferase] S-acetyldihydrolipoyllysine

Modules complete in this genome
- Glycolysis, core module involving three-carbon compounds (M00002)
- Gluconeogenesis, oxaloacetate => fructose-6P (M00003)
- Glycolysis (Embden-Meyerhof pathway), glucose => pyruvate (M00001)
- Pyruvate oxidation, pyruvate => acetyl-CoA (M00307)

Related pathways
- Citrate cycle (TCA cycle); Pentose phosphate pathway; Starch and sucrose metabolism; Pyruvate metabolism; Propanoate metabolism; Carbon fixation by Calvin cycle
